Model Exported from COBRA Toolbox (emilpaulitz/PCM): HCN detoxification
Organism: an organism or community that the file does not name
3 reactions.

1. L-cysteine hydrogen-sulfide-lyase (adding HCN), EC 4.4.1.9
   Cysteine + Hydrogen cyanide <=> H+, proton + Hydrosulfide + 3-Cyano-L-alanine  (chloroplast)
   Rhea 17821, 17822; KEGG R03524; MetaNetX MNXR147877
   Note: Evidence and GPR from Uniprot or BRENDA

2. L-asparagine hydro-lyase (3-cyanoalanine-forming), EC 3.5.5.4, 4.2.1.65
   H2O, water + 3-Cyano-L-alanine => L-Asparagine  (chloroplast)
   Rhea 15385, 15386; KEGG R01267; MetaNetX MNXR106897
   Note: Evidence and GPR from Uniprot or BRENDA

Boundary reactions, chloroplast, leaves the system: Hydrogen cyanide.